GCA_010120595.1 (dienerlab/2026_strain_course): indole-3-acetate biosynthesis IV (bacteria)
Organism: an organism or community that the file does not name
7 reactions and 1 gene.

1. Acetamide amidohydrolase, EC 3.5.1.4
   H2O + Acetamide => NH3 + Acetate  (cytosol)
   Genes: CP038020_1_2197

2. 2-phenylacetamide amidohydrolase, EC 3.5.1.4
   H2O + H+ + 2-Phenylacetamide => NH3 + PACT  (cytosol)
   Genes: CP038020_1_2197

3. Indole-3-acetamide amidohydrolase, EC 3.5.1.4
   H2O + Indole-3-acetamide => NH3 + Indoleacetate  (cytosol)
   Genes: CP038020_1_2197

4. 4-Guanidinobutanamide amidohydrolase, EC 3.5.1.4
   H2O + 4-Guanidinobutanamide => NH3 + 4-Guanidinobutanoate  (cytosol)
   Genes: CP038020_1_2197

5. AMID5, EC 3.5.1.4
   H2O + Acrylamide => NH3 + Acrylate  (cytosol)
   Genes: CP038020_1_2197

6. Acylamide aminohydrolase, EC 3.5.1.4
   H2O + Benzamide => NH3 + Benzoate  (cytosol)
   Genes: CP038020_1_2197

7. Monocarboxylic acid amide amidohydrolase, EC 3.5.1.4
   H2O + Monocarboxylic acid amide => NH3 + Carboxylic acid  (cytosol)
   Genes: CP038020_1_2197